R_intestinalis_L182 (cumbof/muODE): L-glutamine biosynthesis I
Organism: an organism or community that the file does not name
3 reactions and 2 genes.

1. L-Glutamate:ammonia ligase (ADP-forming), EC 6.3.1.2
   NH3 + ATP + L-Glutamate => Phosphate + H+ + ADP + L-Glutamine  (cytosol)
   Genes: LR027880_1_2886 or LR027880_1_569

2. glutamine synthetase, putative, EC 6.3.1.2
   NH3 + ATP + Undecaprenyl-diphospho-N-acetylmuramoyl-(N-acetylglucosamine)-L-alanyl-D-glutamyl-L-lysyl-D-alanyl-D-alanine => Phosphate + H+ + ADP + Undecaprenyl-diphospho-N-acetylmuramoyl-(N-acetylglucosamine)-L-alanyl-D-glutaminyl-L-lysyl-D-alanyl-D-alanine  (cytosol)
   Genes: LR027880_1_2886 or LR027880_1_569

3. glutamine synthetase, putative, EC 6.3.1.2
   NH3 + ATP + Undecaprenyl-diphospho-N-acetylmuramoyl--N-acetylglucosamine-L-ala-D-glu-meso-2-6-diaminopimeloyl-D-ala-D-ala => Phosphate + H+ + ADP + Undecaprenyl-diphospho-N-acetylmuramoyl-(N-acetylglucosamine)-L-alanyl-D-glutaminyl-meso-2,6-diaminopimeloyl-D-alanyl-D-alanine  (cytosol)
   Genes: LR027880_1_2886 or LR027880_1_569